Path2Models BMID000000141245: Styrene degradation
Organism: Acidilobus saccharovorans (strain DSM 16705 / VKM B-2471 / 345-15)
2 reactions and 3 genes.
The model assigns no subsystems; reactions are grouped by the KEGG pathway of their KEGG reaction, so a group may be only a fragment of its pathway. Arrows are two-way because the pipeline did not curate directions.

1. R05509 (MNXR16161_i), EC 2.8.3.12
   acetate + acryloyl-CoA(4-) <=> acrylate + acetyl-CoA(4-)  (intracellular)
   Genes: ASAC_RS02355 or ASAC_RS02360
   KEGG R05509

2. 4-fumarylacetoacetate fumarylhydrolase (MNXR2339_i), EC 3.7.1.2
   H2O + 4-fumarylacetoacetate(2-) <=> H(+) + acetoacetate + fumarate(2-)  (intracellular)
   Genes: MetaCyc_GH9G_588_MONOMER
   KEGG R01364